Path2Models BMID000000142783: Glycerophospholipid metabolism
Organism: Listeria monocytogenes SLCC2755
19 reactions and 17 genes.
The model assigns no subsystems; reactions are grouped by the KEGG pathway of their KEGG reaction, so a group may be only a fragment of its pathway. Arrows are two-way because the pipeline did not curate directions.

- H2O + sn-glycero-3-phosphoethanolamine zwitterion <=> H(+) + ethanolamine + sn-glycerol 3-phosphate(2-) in the intracellular. sn-Glycero-3-phosphoethanolamine glycerophosphohydrolase (EC 3.1.4.2, 3.1.4.46), encoded by LMOSLCC2755_0622 or LMOSLCC2755_1295. KEGG R01470.
- NH4(+) + acetaldehyde <=> ethanolamine in the intracellular. ethanolamine ammonia-lyase (acetaldehyde-forming) (EC 4.3.1.7), encoded by LMOSLCC2755_1167 or LMOSLCC2755_1168 or LMOSLCC2755_1169. KEGG R00749.
- CoA + 1-acyl-sn-glycerol 3-phosphate <=> acyl-CoA + sn-glycerol 3-phosphate(2-) in the intracellular. acyl-CoA:sn-glycerol-3-phosphate 1-O-acyltransferase (EC 2.3.1.15), encoded by LMOSLCC2755_1287 or LMOSLCC2755_1870. KEGG R00851.
- a 1,2-diacylglycerol-3-phosphate + CoA <=> 1-acyl-sn-glycerol 3-phosphate + acyl-CoA in the intracellular. acyl-CoA:1-acyl-sn-glycerol-3-phosphate 2-O-acyltransferase (EC 2.3.1.51), encoded by LMOSLCC2755_1657. KEGG R02241.
- H2O + sn-glycerol 3-phosphate(2-) <=> H(+) + 1,2-diacyl-sn-glycerol + sn-glycerol 3-phosphate(2-) in the intracellular. Phosphatidylglycerol cholinephosphohydrolase (EC 3.1.4.3), encoded by LMOSLCC2755_0204. KEGG R02027.
- H(+) + a 1,2-diacylglycerol-3-phosphate + ADP <=> ATP + 1,2-diacyl-sn-glycerol in the intracellular. ATP:1,2-diacylglycerol 3-phosphotransferase (EC 2.7.1.107), encoded by LMOSLCC2755_1469. KEGG R02240.
- H(+) + choline phosphate + 1,2-diacyl-sn-glycerol <=> a 1,2-diacyl-sn-glycero-3-phosphocholine + H2O in the intracellular. Phosphatidylcholine cholinephosphohydrolase (EC 3.1.4.3), encoded by LMOSLCC2755_0204. KEGG R01312.
- H2O + sn-glycero-3-phosphoethanolamine zwitterion <=> phosphoethanolamine + 1,2-diacyl-sn-glycerol in the intracellular. Phosphatidylethanolamine ethanolaminephosphohydrolase (EC 3.1.4.3), encoded by LMOSLCC2755_0204. KEGG R02052.
- 1,2-diacyl-sn-glycerol + phosphate <=> a 1,2-diacylglycerol-3-phosphate + H2O in the intracellular. 1,2-diacyl-sn-glycerol 3-phosphate phosphohydrolase (EC 3.1.3.4, 3.1.3.81), encoded by LMOSLCC2755_1469. KEGG R02239.
- H(+) + diphosphate(3-) + a CDP-diacylglycerol <=> H(+) + a 1,2-diacylglycerol-3-phosphate + CTP(3-) in the intracellular. CTP:phosphatidate cytidyltransferase (EC 2.7.7.41), encoded by LMOSLCC2755_1318. KEGG R01799.
- H(+) + a 1,2-diacylglycerol-3-phosphate + CDP <=> 1,2-diacyl-sn-glycerol + CTP(3-) in the intracellular. CTP:1,2-diacyl-sn-glycerol 3-phosphotransferase (EC 2.7.1.174), encoded by LMOSLCC2755_1469. KEGG R09944.
- H(+) + diphosphate(3-) + CDP-glycerol(2-) <=> H(+) + CTP(3-) + sn-glycerol 3-phosphate(2-) in the intracellular. CTP:sn-glycerol-3-phosphate cytidylyltransferase (EC 2.7.7.39), encoded by LMOSLCC2755_1087. KEGG R00856.
- H(+) + NADH(2-) + glycerone phosphate <=> sn-glycerol 3-phosphate(2-) + NAD(+) in the intracellular. sn-Glycerol-3-phosphate:NAD+ 2-oxidoreductase (EC 1.1.1.261, 1.1.1.8, 1.1.1.94), encoded by LMOSLCC2755_1996. KEGG R00842.
- H(+) + NADPH + glycerone phosphate <=> NADP(+) + sn-glycerol 3-phosphate(2-) in the intracellular. sn-Glycerol-3-phosphate:NADP+ 2-oxidoreductase (EC 1.1.1.261, 1.1.1.94), encoded by LMOSLCC2755_1996. KEGG R00844.
- H(+) + sn-glycerol 3-phosphate(2-) + FAD <=> H(+) + FADH2 + glycerone phosphate in the intracellular. sn-Glycerol-3-phosphate:(acceptor) 2-oxidoreductase (EC 1.1.5.3, 1.1.99.5), encoded by LMOSLCC2755_1296. KEGG R00848.
- H2O + L-alpha-glycerophosphocholine <=> H(+) + sn-glycerol 3-phosphate(2-) + choline in the intracellular. sn-Glycero-3-phosphocholine glycerophosphohydrolase (EC 3.1.4.2, 3.1.4.46), encoded by LMOSLCC2755_0622 or LMOSLCC2755_1295. KEGG R01030.
- H(+) + CMP + 3-(3-sn-phosphatidyl)-sn-glycerol 1-phosphate <=> a CDP-diacylglycerol + sn-glycerol 3-phosphate(2-) in the intracellular. CDP-diacylglycerol:sn-glycerol-3-phosphate 3-phosphatidyltransferase (EC 2.7.8.5), encoded by LMOSLCC2755_1400. KEGG R01801.
- H(+) + CMP + a cardiolipin <=> a CDP-diacylglycerol + sn-glycerol 3-phosphate(2-) in the intracellular. CDP-diacylglycerol:phosphatidylglycerol 3-phosphatidyltransferase (EC 2.7.8.-, 2.7.8.5), encoded by LMOSLCC2755_0008 or LMOSLCC2755_2509. KEGG R02030.
- alditol + a cardiolipin <=> 2 sn-glycerol 3-phosphate(2-) in the intracellular. R07390 (EC 2.7.8.-), encoded by LMOSLCC2755_0008 or LMOSLCC2755_2509. KEGG R07390.

Genes: LMOSLCC2755_1657, LMOSLCC2755_1287, LMOSLCC2755_1870, LMOSLCC2755_1469, LMOSLCC2755_0204, LMOSLCC2755_0622, LMOSLCC2755_1295, LMOSLCC2755_1996, LMOSLCC2755_1296, LMOSLCC2755_1167, LMOSLCC2755_1168, LMOSLCC2755_1169, LMOSLCC2755_1318, LMOSLCC2755_1087, LMOSLCC2755_1400, LMOSLCC2755_0008, LMOSLCC2755_2509